Pseudomonas_aeruginosa_M1608_SEED_model (liaochen1988/Source_code_for_Pseudomonas_Metabolomics_Paper): Lipopolysaccharide biosynthesis
Organism: Pseudomonas aeruginosa
18 reactions and 14 genes.
The model file names no subsystems; reactions are grouped by the subsystem or pathway that their identifiers have in BiGG, VMH, KEGG or MetaCyc, so a group may be only a fragment of its pathway.

- H2O + Phosphoenolpyruvate + D-Arabinose5-phosphate → Phosphate + 3-Deoxy-D-manno-octulosonate8-phosphate in the cytosol_0. phosphoenolpyruvate D arabinose 5 phosphate C 1 carboxyvinyltransferase phosphate hydrolysing 2 carboxy 2 oxoethyl forming (EC 2.5.1.55, 4.1.2.16), encoded by fig|287.6622.peg.4629.
- H2O + 3-Deoxy-D-manno-octulosonate8-phosphate → Phosphate + KDO in the cytosol_0. 3-Deoxy-D-manno-octulosonate-8-phosphate 8-phosphohydrolase (EC 3.1.3.45), encoded by fig|287.6622.peg.1388.
- CTP + KDO → PPi + H+ + CMP-KDO in the cytosol_0. CTP:3-deoxy-D-manno-octulosonate cytidylyltransferase (EC 2.7.7.38), encoded by fig|287.6622.peg.3930 or (fig|287.6622.peg.3383 or fig|287.6622.peg.4644).
- KDO-lipid IV(A) + CMP-KDO → CMP + H+ + kdo2-lipid iva in the cytosol_0. CMP 3 deoxy D manno oct 2 ulosonate KDO lipid IVA 3 deoxy D manno oct 2 ulosonate transferase (EC 2.4.99.13), encoded by unknown gene.
- kdo2-lipid iva + Dodecanoyl-ACP → Lauroyl-KDO2-lipid IV(A) + ACP in the cytosol_0. Endotoxin Synthesis (lauroyl transferase) (EC 2.3.1.-, 2.3.1.241), encoded by fig|287.6622.peg.4224 or fig|287.6622.peg.12.
- Lauroyl-KDO2-lipid IV(A) + Myristoyl-ACP → ACP + kdo2-lipid a in the cytosol_0. Endotoxin Synthesis (myristoyl transferase) (EC 2.3.1.-), encoded by unknown gene.
- Lipid IV(A) + CMP-KDO → H+ + CMP + KDO-lipid IV(A) in the cytosol_0. CMP 3 deoxy D manno oct 2 ulosonate lipid IVA 3 deoxy D manno oct 2 ulosonate transferase (EC 2.4.99.12), encoded by unknown gene.
- UDP-N-acetylglucosamine + H+ + HMA → UDP-3-O-(beta-hydroxymyristoyl)-N-acetylglucosamine + ACP in the cytosol_0. 3 Hydroxytetradecanoly acyl carrier protein UDP N acetyl glucosamine 3 O 3 hydroxytetradecanoyltransferase (EC 2.3.1.129), encoded by fig|287.6622.peg.4637.
- H2O + UDP-3-O-(beta-hydroxymyristoyl)-N-acetylglucosamine ⇌ Acetate + UDP-3-O-(beta-hydroxymyristoyl)-D-glucosamine in the cytosol_0. UDP 3 O 3R 3 hydroxymyristoyl N acetylglucosamine amidohydrolase (EC 3.5.1.108), encoded by fig|287.6622.peg.1442.
- UDP-3-O-(beta-hydroxymyristoyl)-D-glucosamine + HMA → UDP-2,3-bis(3-hydroxytetradecanoyl)glucosamine + ACP in the cytosol_0. 3R 3 hydroxymyristoyl acyl carrier protein UDP 3 O 3R 3 hydroxymyristoyl alpha D glucosamine N acetyltransferase (EC 2.3.1.191), encoded by fig|287.6622.peg.4639.
- UDP-2,3-bis(3-hydroxytetradecanoyl)glucosamine + Lipid X ⇌ UDP + Lipid A disaccharide in the cytosol_0. UDP 2 3 bis3 hydroxytetradecanoylglucosamine 2 3 bis 3 hydroxytetradecanoyl alpha D glucosaminyl 1 phosphate 2 3 bis3 hydroxytetradecanoyl glucosaminyltransferase (EC 2.4.1.182), encoded by fig|287.6622.peg.4636.
- ATP + Lipid A disaccharide ⇌ ADP + H+ + Lipid IV(A) in the cytosol_0. ATP 2 3 2 3 tetrakis3 hydroxytetradecanoyl D glucosaminyl beta D 1 6 glucosaminyl alpha phosphate 4 O phosphotransferase (EC 2.7.1.130), encoded by fig|287.6622.peg.3932.
- H2O + UDP-2,3-bis(3-hydroxytetradecanoyl)glucosamine → 2 H+ + UMP + Lipid X in the cytosol_0. UDP 2 3 bis3R 3 hydroxymyristoyl alpha D glucosamine 2 3 bis3R 3 hydroxymyristoyl beta D glucosaminyl 1 phosphate phosphohydrolase (EC 3.6.1.54), encoded by fig|287.6622.peg.2803.
- Sedoheptulose7-phosphate → D-Glycero-D-manno-heptose7-phosphate in the cytosol_0. D glycero beta D manno heptose 7 phosphate aldose ketose isomerase (EC 5.3.1.28), encoded by unknown gene.
- D-Glycero-D-manno-heptose7-phosphate + ATP → H+ + ADP + D-Glycero-D-manno-heptose1-7-bisphosphate in the cytosol_0. ATP D glycero beta D manno heptose 7 phosphate 1 phosphotransferase (EC 2.7.1.167), encoded by unknown gene.
- H2O + D-Glycero-D-manno-heptose1-7-bisphosphate → Phosphate + D-Glycero-D-manno-heptose1-phosphate in the cytosol_0. D glycero beta D manno heptose 1 7 bisphosphate 7 phosphohydrolase (EC 3.1.3.82), encoded by unknown gene.
- ATP + D-Glycero-D-manno-heptose1-phosphate → PPi + ADP-D-glycero-D-manno-heptose in the cytosol_0. ATP D glycero beta D manno heptose 1 phosphate adenylyltransferase (EC 2.7.7.70), encoded by unknown gene.
- ADP-D-glycero-D-manno-heptose ⇌ ADP-L-glycero-D-manno-heptose in the cytosol_0. ADP-D-glycero-D-manno-heptose 6-epimerase (EC 5.1.3.20), encoded by fig|287.6622.peg.4328.

Genes: fig|287.6622.peg.3932, fig|287.6622.peg.4629, fig|287.6622.peg.1388, fig|287.6622.peg.4636, fig|287.6622.peg.4639, fig|287.6622.peg.1442, fig|287.6622.peg.3930, fig|287.6622.peg.3383, fig|287.6622.peg.4644, fig|287.6622.peg.4224, fig|287.6622.peg.12, fig|287.6622.peg.4637, fig|287.6622.peg.2803, fig|287.6622.peg.4328